Exchange and demand reactions in an organism or community that the file does not name
Subsystem of JX_bin_31_pep (JianfengLiu1/Biohydrogen_GEMs_iMeta), a genome-scale metabolic model of an organism or community that the file does not name. It holds 4 reactions.

Boundary reactions, extracellular space, both ways: Arbutin 6-phosphate; Propanoyl phosphate.

Boundary reactions, cytosol, leaves the system: 5-Methylthio-5-deoxy-D-ribulose 1-phosphate; Lipoate (protein bound).